EMBL GEMs Enterococcus dispar ATCC 51266: Starch and sucrose metabolism
Organism: Enterococcus dispar ATCC 51266
6 reactions and 6 genes.
The model file names no subsystems; reactions are grouped by the subsystem or pathway that their identifiers have in BiGG, VMH, KEGG or MetaCyc, so a group may be only a fragment of its pathway.

reaction | equation | compartment | EC | gene rule | PMID
Beta-glucosidase | H2O + Cellobiose -> 2 D-Glucose | cytosol | 3.2.1.74 | RK01_RS11155 | -
Beta-glucoside kinase | ATP + H2O + Cellobiose -> ADP + D-Glucose 6-phosphate + D-Glucose + H+ | cytosol | - | RK01_RS07410 | -
Beta-fructofuranosidase | H2O + Alpha,alpha'-Trehalose 6-phosphate -> D-Fructose + D-Glucose 6-phosphate | cytosol | - | RK01_RS07045 | -
Maltose 6  phosphate glucosidase | H2O + Maltose 6'-phosphate -> D-Glucose 6-phosphate + D-Glucose | cytosol | 3.2.1.122 | RK01_RS07045 | -
Alpha glucosidase | H2O + Maltose -> 2 D-Glucose | cytosol | 3.2.1.20 | RK01_RS00145 or RK01_RS00150 | -
Maltose phosphorylase | Maltose + Phosphate -> D-Glucose + Beta D Glucose 1 phosphate | cytosol | 2.4.1.8 | RK01_RS08490 | -

Genes: RK01_RS11155, RK01_RS07410, RK01_RS07045, RK01_RS00145, RK01_RS00150, RK01_RS08490